Achromobacter xylosoxidans GCA_016403305.1 (cristalzucsd/Achromobacter_xylosoxidans): Glutamate metabolism
Organism: Achromobacter xylosoxidans
6 reactions and 12 genes.
The model file names no subsystems; reactions are grouped by the subsystem or pathway that their identifiers have in BiGG, VMH, KEGG or MetaCyc, so a group may be only a fragment of its pathway.

1. Glutaminase (GLUNpp), EC 6.3.5.2, 4.3.3.6, 6.3.5.5, 1.4.7.1, 6.3.5.4, 3.5.1.2, 6.3.4.2, 1.4.1.13, 3.5.1.38
   H2O + L-Glutamine → Ammonium + L-Glutamate  (periplasm)
   Genes: (G_QQE55659__46__1 [QQE55659.1] and G_QQE55660__46__1 [QQE55660.1]) or G_QQE57357__46__1 [QQE57357.1] or G_QQE56876__46__1 [QQE56876.1] or G_QQE58955__46__1 [QQE58955.1] or G_QQE60112__46__1 [QQE60112.1] or G_QQE60113__46__1 [QQE60113.1] or G_QQE54729__46__1 [QQE54729.1]

2. Glutaminase (GLUN), EC 6.3.5.2, 4.3.3.6, 6.3.5.5, 1.4.7.1, 6.3.5.4, 3.5.1.2, 6.3.4.2, 1.4.1.13, 3.5.1.38
   L-Glutamine + H2O → Ammonium + L-Glutamate  (cytoplasm)
   Genes: (G_QQE55659__46__1 [QQE55659.1] and G_QQE55660__46__1 [QQE55660.1]) or G_QQE57357__46__1 [QQE57357.1] or G_QQE56876__46__1 [QQE56876.1] or G_QQE58955__46__1 [QQE58955.1] or G_QQE60112__46__1 [QQE60112.1] or G_QQE60113__46__1 [QQE60113.1] or G_QQE54729__46__1 [QQE54729.1]

3. Glutamate Decarboxylase (GLUDC), EC 4.1.1.15
   H+ + L-Glutamate → 4-Aminobutanoate + CO2  (cytoplasm)
   Genes: G_QQE57097__46__1 [QQE57097.1]

4. Glutamate dehydrogenase (NADP) (GLUDy), EC 1.4.1.13, 1.4.1.3, 1.4.1.4
   NADP+ + L-Glutamate + H2O ⇌ 2-Oxoglutarate + H+ + Ammonium + NADPH  (cytoplasm)
   Genes: G_QQE55180__46__1 [QQE55180.1] or G_QQE58126__46__1 [QQE58126.1] or (G_QQE55659__46__1 [QQE55659.1] and G_QQE55660__46__1 [QQE55660.1])

5. Glutamate synthase (NADPH) (GLUSy), EC 1.4.1.13
   2-Oxoglutarate + H+ + L-Glutamine + NADPH → NADP+ + 2 L-Glutamate  (cytoplasm)
   Genes: G_QQE55659__46__1 [QQE55659.1] and G_QQE55660__46__1 [QQE55660.1]

6. Glutamine synthetase (GLNS), EC 6.3.1.2
   Ammonium + ATP + L-Glutamate → H+ + ADP + Phosphate + L-Glutamine  (cytoplasm)
   Genes: G_QQE58287__46__1 [QQE58287.1]

Genes: G_QQE55659__46__1, G_QQE55660__46__1, G_QQE57357__46__1, G_QQE56876__46__1, G_QQE58955__46__1, G_QQE60112__46__1, G_QQE60113__46__1, G_QQE54729__46__1, G_QQE57097__46__1, G_QQE55180__46__1, G_QQE58126__46__1, G_QQE58287__46__1